Ubiquinone and other pterpenoids biosynthesis in an organism or community that the file does not name
Subsystem of ModelinRefCondition_1pyr5c_c (bgoli/cbmpy-dev), a genome-scale metabolic model of an organism or community that the file does not name. It holds 7 reactions.
The model file names no subsystems; reactions are grouped by the subsystem or pathway that their identifiers have in BiGG, VMH, KEGG or MetaCyc, so a group may be only a fragment of its pathway.

1. 1,4-dihydroxy-2-naphthoate phytyltransferase (DHNAPHT)
   2 Oxidized ferredoxin + Phytyl diphosphate + 1,4-Dihydroxy-2-naphthoate => H+ + CO2 + Diphosphate + 2 Reduced ferredoxin + Demethylphylloquinone  (cytosol)

2. homogenitisate phytyltransferase (HGPHT), EC 2.5.1.115
   H+ + Homogentisate + Phytyl diphosphate => CO2 + Diphosphate + 2-Methyl-6-phytylquinol  (cytosol)

3. tocopherol cyclase (d) (TOCOPHS2), EC 5.5.1.24
   2-Methyl-6-phytylquinol => delta-Tocopherol  (cytosol)

4. tocopherol O-methyltransferase(2) (TOCOPHOM2), EC 2.1.1.95
   S-Adenosyl-L-methionine + delta-Tocopherol <=> H+ + S-Adenosyl-L-homocysteine + beta-Tocopherol  (cytosol)

5. 2-methyl-6-phytylbenzoquinone methyltransferase (MPBQ), EC 2.1.1.295
   S-Adenosyl-L-methionine + 2-Methyl-6-phytylquinol <=> H+ + S-Adenosyl-L-homocysteine + 2,3-Dimethyl-5-phytylquinol  (cytosol)

6. tocopherol cyclase (g) (TOCOPHS1), EC 5.5.1.24
   2,3-Dimethyl-5-phytylquinol <=> gamma-Tocopherol  (cytosol)

7. tocopherol O-methyltransferase (TOCOPHOM1), EC 2.1.1.95
   S-Adenosyl-L-methionine + gamma-Tocopherol <=> H+ + S-Adenosyl-L-homocysteine + alpha-Tocopherol  (cytosol)